AGORA2 Escherichia coli p0305293 10: CoA synthesis
Organism: Escherichia coli p0305293 10
12 reactions and 10 genes.

1. 3-methyl-2-oxobutanoate hydroxymethyltransferase (MOHMT), EC 2.1.2.11
   3-methyl-2-oxobutanoate + H2O + 5,10-Methylenetetrahydrofolate → 2-Dehydropantoate + 5,6,7,8-Tetrahydrofolate  (cytosol)
   Genes: 1116098.3.537.peg
   MetaNetX MNXR3626

2. 2-dehydropantoate 2-reductase (DPR), EC 1.1.1.169
   2-Dehydropantoate + H+ + NADPH → NADP+ + (R)-Pantoate  (cytosol)
   Genes: 1116098.3.830.peg

3. pantothenate synthase (PANTS), EC 6.3.2.1
   beta-alanine + ATP + (R)-Pantoate → AMP + H+ + (R)-Pantothenate + Diphosphate  (cytosol)
   Genes: 1116098.3.536.peg
   MetaNetX MNXR4088

4. Pantothenate Kinase (PNTK), EC 2.7.1.33
   ATP + (R)-Pantothenate → D-4-Phosphopantothenate + ADP + H+  (cytosol)
   Genes: 1116098.3.612_7.peg
   Rhea 16376; KEGG R03018; MetaNetX MNXR103050

5. Phosphopantothenate-Cysteine Ligase (PPNCL3), EC 6.3.2.-, 6.3.2.5
   D-4-Phosphopantothenate + ATP + L-cysteine → N-((R)-4-Phosphopantothenoyl)-L-cysteine + AMP + H+ + Diphosphate  (cytosol)
   Genes: ECP030529310_RS04045
   Rhea 25159; KEGG R04230; MetaNetX MNXR103120

6. Phosphopantothenoylcysteine Decarboxylase (PPCDC), EC 4.1.1.36
   N-((R)-4-Phosphopantothenoyl)-L-cysteine + H+ → CO2 + Pantetheine 4-phosphate  (cytosol)
   Genes: 1116098.3.4299.peg
   Rhea 16796; KEGG R03269; MetaNetX MNXR103098

7. Phosphopantetheine Adenylyltransferase (Ec 2.7.7.3) (PTPAT)
   ATP + H+ + Pantetheine 4-phosphate → Dephospho-CoA + Diphosphate  (cytosol)
   Genes: 1116098.3.4294_15.peg
   MetaNetX MNXR4514

8. Dephospho Coenzyme A Kinase (DPCOAK), EC 2.7.1.24
   ATP + Dephospho-CoA → ADP + CoA + H+  (cytosol)
   Genes: 1116098.3.506_12.peg
   Rhea 18248; KEGG R00130; MetaNetX MNXR97762

9. ATP:Pantothenate 4-Phosphotransferase (r0578), EC 2.7.1.33
   ATP + pantetheine ⇌ ADP + H+ + Pantetheine 4-phosphate  (cytosol)
   Genes: 1116098.3.612_7.peg
   MetaNetX MNXR5843

10. (R)-4-Phosphopantothenate:L-Cysteine Ligase Ec:6.3.2.5 (r0671)
   D-4-Phosphopantothenate + CTP + L-cysteine → N-((R)-4-Phosphopantothenoyl)-L-cysteine + CMP + H+ + Diphosphate  (cytosol)
   Genes: 1116098.3.4299.peg
   MetaNetX MNXR4400

11. acyl-carrier protein synthase (ACPS1), EC 2.7.8.7
   apoprotein + CoA → acyl carrier protein + H+ + adenosine 3,5-bismonophosphate(4-)  (cytosol)
   Genes: ECP030529310_RS09505
   MetaNetX MNXR81542

12. [acyl-carrier-protein] phosphodiesterase (ACPpds), EC 3.1.4.14
   acyl carrier protein + H2O → apoprotein + H+ + Pantetheine 4-phosphate  (cytosol)
   Genes: ECP030529310_RS20180
   MetaNetX MNXR81549